One subsystem of GCF_022132425.1 (pascalaldo/bigg_models_data), a genome-scale metabolic model of an organism or community that the file does not name: 28 reactions and 6 genes.
The model file names no subsystems; reactions are grouped by the subsystem or pathway that their identifiers have in BiGG, VMH, KEGG or MetaCyc, so a group may be only a fragment of its pathway.

- Gly asn L + H2O <-> L-Asparagine + Glycine in the cytosol. Aminopeptidase, encoded by CLOINNGCF_022132425_10890.
- Gly asp L + H2O <-> L-Aspartate + Glycine in the cytosol. Aminopeptidase, encoded by CLOINNGCF_022132425_10890.
- Ala L asp L + H2O <-> L-Alanine + L-Aspartate in the cytosol. Aminopeptidase, encoded by CLOINNGCF_022132425_10890.
- L-Alanine + H2O + NAD+ -> H+ + NADH + Ammonium + Pyruvate in the cytosol. L-alanine dehydrogenase (EC 1.4.1.1), encoded by CLOINNGCF_022132425_07880. Rhea 18405, 18406; KEGG R00396; MetaNetX MNXR95687.
- Ala-Gln + H2O <-> L-Alanine + L-Glutamine in the cytosol. Aminopeptidase, encoded by CLOINNGCF_022132425_10890.
- H2O + H+ + Met L ala L C8H16N2O3S <-> L-Alanine + L-Methionine in the cytosol. Aminopeptidase, encoded by CLOINNGCF_022132425_10890.
- Ala-L-Thr-L + H2O <-> L-Alanine + L-Threonine in the cytosol. Aminopeptidase, encoded by CLOINNGCF_022132425_10890.
- L-alanylglycine + H2O <-> L-Alanine + Glycine in the cytosol. Aminopeptidase, encoded by CLOINNGCF_022132425_10890.
- Ala L glu L + H2O <-> L-Alanine + L-Glutamate in the cytosol. Aminopeptidase, encoded by CLOINNGCF_022132425_10890.
- Ala-Leu + H2O <-> L-Alanine + L-Leucine in the cytosol. Aminopeptidase, encoded by CLOINNGCF_022132425_10890.
- Ala-His + H2O <-> L-Alanine + L-Histidine in the cytosol. Aminopeptidase, encoded by CLOINNGCF_022132425_10890.
- Gly-Leu + H2O <-> Glycine + L-Leucine + H+ in the cytosol. Gly-Leu aminopeptidase, encoded by CLOINNGCF_022132425_10890.
- Gly-Gln + H2O <-> L-Glutamine + Glycine in the cytosol. Aminopeptidase, encoded by CLOINNGCF_022132425_10890.
- 2 ATP + L-Glutamine + H2O + Bicarbonate -> 2 ADP + Carbamoyl phosphate + L-Glutamate + 2 H+ + Phosphate in the cytosol. Carbamoyl-phosphate synthase (glutamine-hydrolysing), encoded by CLOINNGCF_022132425_16590 and CLOINNGCF_022132425_16595.
- Gly glu L + H2O <-> L-Glutamate + Glycine in the cytosol. Aminopeptidase, encoded by CLOINNGCF_022132425_10890.
- N2-Acetyl-L-ornithine + L-Glutamate <-> N-Acetyl-L-glutamate + Ornithine in the cytosol. Ornithine transacetylase (EC 2.3.1.35), encoded by CLOINNGCF_022132425_16910. Rhea 15349, 15350; KEGG R02282; MetaNetX MNXR102221.
- Gly-Met + H2O <-> Glycine + L-Methionine in the cytosol. Aminopeptidase, encoded by CLOINNGCF_022132425_10890.
- Gly-Cys + H2O <-> L-Cysteine + Glycine + H+ in the cytosol. Gly-Cys aminopeptidase, encoded by CLOINNGCF_022132425_10890.
- Gly-Phe + H2O <-> Glycine + L-Phenylalanine + H+ in the cytosol. Gly-Phe aminopeptidase, encoded by CLOINNGCF_022132425_10890.
- Gly-Tyr + H2O <-> Glycine + L-Tyrosine + H+ in the cytosol. Gly-Try aminopeptidase, encoded by CLOINNGCF_022132425_10890.
- H2O + L-Threonine O-3-phosphate <-> Phosphate + L-Threonine in the cytosol. Phospho-threonine phosphatase, encoded by CLOINNGCF_022132425_07470.
- L-Arogenate + Oxaloacetate <-> L-Aspartate + Prephenate + H+ in the cytosol. L-Aspartate 2-oxoglutarate aminotransferase, no gene assigned.
- Gly pro L C7H12N2O3 + H2O -> Glycine + H+ + L-Proline in the cytosol. Aminopeptidase, encoded by CLOINNGCF_022132425_10890.
- H2O + Proline-histidine-glutamine tripeptide -> L-Glutamate + L-Histidine + L-Proline in the cytosol. Aminopeptidase, encoded by CLOINNGCF_022132425_10890.
- H2O + Lysine-glutamine-glycine tripeptide -> L-Glutamate + Glycine + L-Lysine in the cytosol. Aminopeptidase, encoded by CLOINNGCF_022132425_10890.
- Glycine-glycine-glutamine tripeptide + H2O -> L-Glutamine + 2 Glycine in the cytosol. Aminopeptidase, encoded by CLOINNGCF_022132425_10890.
- H2O + Serine-glutamine-glycine tripeptide -> L-Glutamate + Glycine + L-Serine in the cytosol. Aminopeptidase, encoded by CLOINNGCF_022132425_10890.
- ATP + Shikimate -> ADP + Shikimate 5-phosphate + H+ in the cytosol. Shikimate kinase, no gene assigned.

Subsystem: Amino Acid Metabolism